One subsystem of 1403335.5 (emmamglass/PATHGENN), a genome-scale metabolic model of Porphyromonas gingivalis 381: 17 reactions and 19 genes.
The model file names no subsystems; reactions are grouped by the subsystem or pathway that their identifiers have in BiGG, VMH, KEGG or MetaCyc, so a group may be only a fragment of its pathway.
The model names genes by KEGG entries, such as pgn:PGN_1475. These are probably homologs, not this organism's own genes.

1. 5'-methylthioadenosine nucleosidase, EC 3.2.2.16, 3.2.2.9
   H2O + 5-Methylthioadenosine <-> 5-Methylthio-D-ribose + Adenine  (cytosol)
   Genes: pgn:PGN_1475

2. S-Adenosyl-L-homocysteine homocysteinylribohydrolase, EC 3.2.2.9
   H2O + S-Adenosyl-homocysteine <-> S-Ribosylhomocysteine + Adenine  (cytosol)
   Genes: pgn:PGN_1475

3. S-(5-deoxy-D-ribos-5-yl)-L-homocysteine homocysteine-lyase[(4S)-4,5-dihydroxypentan-2,3-dione-forming], EC 4.4.1.21
   S-Ribosylhomocysteine -> N-(3-Oxododecanoyl)homoserine lactone + Homocysteine  (cytosol)
   Genes: pgt:PGTDC60_1614

4. 5-Methyltetrahydrofolate:L-homocysteine S-methyltransferase, EC 2.1.1.13
   5-Methyltetrahydrofolate + Homocysteine <-> L-Methionine + Tetrahydrofolate  (cytosol)
   Genes: daa:AKL17_2636 or buy:D8S85_03065

5. Methionine Adenosyltransferase, EC 2.5.1.6
   H2O + ATP + L-Methionine -> Phosphate + PPi + S-Adenosyl-L-methionine + H+  (cytosol)
   Genes: pgn:PGN_1827

6. DNA (cytosine-5-)-methyltransferase, EC 2.1.1.37
   DNA cytosine + S-Adenosyl-L-methionine <-> DNA 5-methylcytosine + S-Adenosyl-homocysteine + H+  (cytosol)
   Genes: echg:FY206_05140 or mbh:MMB_0688 or chm:B842_05150 or ank:AnaeK_3948

7. 2-keto-4-methylthiobutyrate transamination, EC 2.6.1.5, 2.6.1.57
   4-methylthio 2-oxobutyrate + L-Glutamate <-> 2-Oxoglutarate + L-Methionine  (cytosol)
   Genes: mdv:C5Q96_00430

8. L-Cysteate:2-oxoglutarate aminotransferase, EC 2.6.1.1
   L-Cysteate + 2-Oxoglutarate <-> 3-Sulfopyruvate + L-Glutamate  (cytosol)
   Genes: metz:METMT2_0222

9. 3-Sulfino-L-Alanine:2-Oxoglutarate Aminotransferase, EC 2.6.1.1
   3-Sulfinoalanine + 2-Oxoglutarate <-> 3-Sulfinopyruvate + L-Glutamate  (cytosol)
   Genes: metz:METMT2_0222

10. CGT, EC 2.6.1.1, 2.6.1.3
   Mercaptopyruvate + L-Glutamate <-> 2-Oxoglutarate + L-Cysteine  (cytosol)
   Genes: metz:METMT2_0222

11. L-Cysteine Hydrogen-Sulfide-Lyase (Deaminating; Pyruvate-Forming), EC 4.1.99.1, 4.4.1.1, 4.4.1.28
   L-Cysteine + H2O -> Pyruvate + NH3 + H+ + H2S  (cytosol)
   Genes: mig:Metig_0767

12. Cysteine Synthase, EC 2.5.1.47, 2.5.1.65
   H2S + O-Acetyl-L-serine -> Acetate + L-Cysteine  (cytosol)
   Genes: pfla:Pflav_073950

13. (R)-2-hydroxyacid:NAD+ oxidoreductase, EC 1.1.1.272, 1.1.1.337
   NAD + (2R)-3-Sulfolactate <-> NADH + H+ + 3-Sulfopyruvate  (cytosol)
   Genes: pgn:PGN_1880

14. L-Methionine methanethiol-lyase (deaminating), EC 4.4.1.11
   H2O + L-Methionine -> 2-Oxobutyrate + MTTL + NH3  (cytosol)
   Genes: pgi:PG_0343 or cbi:CLJ_B0032

15. ATP:S5-methyl-5-thio-D-ribose 1-phosphotransferase, EC 2.7.1.100
   ATP + 5-Methylthio-D-ribose -> methylthioribose-1-phosphate + ADP + H+  (cytosol)
   Genes: cst:CLOST_0387

16. Serine Acetyltransferase, EC 2.3.1.30
   Acetyl-CoA + L-Serine <-> CoA + O-Acetyl-L-serine  (cytosol)
   Genes: pgn:PGN_0230

17. L-Serine hydro-lyase (deaminating), EC 4.3.1.17
   L-Serine <-> Dehydroalanine + H2O  (cytosol)
   Genes: pgn:PGN_2031

Subsystem: Cysteine and methionine metabolism